One subsystem of Pseudomonas_mandelii (AuReMe/HoloInteract), a genome-scale metabolic model of Pseudomonas mandelii: 8 reactions and 8 genes.

1. precorrin-6A reductase
   precorrin-6B + NADP+ <=> precorrin-6A + NADPH + H+  (cytosol)
   Genes: K3369_RS03950

2. precorrin-2 C(20)-methyltransferase
   S-adenosyl-L-methionine + precorrin-2 => H+ + S-adenosyl-L-homocysteine + precorrin-3A  (cytosol)
   Genes: K3369_RS03980

3. precorrin-3B synthase
   precorrin-3A + dioxygen + NADH + H+ => precorrin-3B + H2O + NAD+  (cytosol)
   Genes: K3369_RS03970

4. precorrin-3B C(17)-methyltransferase
   S-adenosyl-L-methionine + precorrin-3B => 2 H+ + precorrin-4 + S-adenosyl-L-homocysteine  (cytosol)
   Genes: K3369_RS03985

5. precorrin-4 C(11)-methyltransferase
   S-adenosyl-L-methionine + precorrin-4 => S-adenosyl-L-homocysteine + H+ + precorrin-5  (cytosol)
   Genes: K3369_RS17060

6. precorrin-6A synthase (deacetylating)
   S-adenosyl-L-methionine + precorrin-5 + H2O => 2 H+ + precorrin-6A + S-adenosyl-L-homocysteine + acetate  (cytosol)
   Genes: K3369_RS18935

7. precorrin-8X methylmutase
   H+ + precorrin-8x <=> hydrogenobyrinate  (cytosol)
   Genes: K3369_RS03975

8. cobaltochelatase subunit CobN
   hydrogenobyrinate a,c-diamide + Co2+ + ATP + H2O => 3 H+ + cob(II)yrinate a,c-diamide + ADP + phosphate  (cytosol)
   Genes: K3369_RS17035

Subsystem: cob(II)yrinate a,c-diamide biosynthesis II (late cobalt incorporation)